Pyruvate metabolism in Janibacter terrae
Subsystem of 103817.8 (emmamglass/ProbioticsAndWomensHealth), a genome-scale metabolic model of Janibacter terrae. It holds 13 reactions and 31 genes.
The model file names no subsystems; reactions are grouped by the subsystem or pathway that their identifiers have in BiGG, VMH, KEGG or MetaCyc, so a group may be only a fragment of its pathway.
Identifiers like jte:ASJ30_00720 are KEGG genes, often of other species, which seem to stand in for this genome's matching genes.

1. 'malic' enzyme (rxn37872_c), EC 1.1.1.38, 1.1.1.39
   L-Malate + NAD <=> Pyruvate + NADH + CO2  (cytosol)
   Genes: jte:ASJ30_00720 or cyi:CBM981_0512 or jte:ASJ30_03955 or pfla:Pflav_080800

2. ATP:pyruvate, water phosphotransferase (rxn33266_c), EC 2.7.9.2
   H2O + ATP + Pyruvate => Phosphate + AMP + Phosphoenolpyruvate + 3 H+  (cytosol)
   Genes: jte:ASJ30_03790 or jte:ASJ30_03795

3. NTP:pyruvate O2-phosphotransferase (rxn01667_c), EC 2.7.1.40
   NTP + Pyruvate <=> NDP + Phosphoenolpyruvate + H+  (cytosol)
   Genes: jte:ASJ30_08545

4. D-Lactate Dehydrogenase (rxn34235_c), EC 1.1.1.28
   NAD + D-Lactate <=> NADH + Pyruvate + H+  (cytosol)
   Genes: jli:EXU32_01440

5. Ppdk (rxn20655_c), EC 2.7.9.1
   ATP + Phosphate + Pyruvate => PPi + AMP + Phosphoenolpyruvate + 2 H+  (cytosol)
   Genes: jte:ASJ30_14870

6. Pyruvate:Ubiquinone Oxidoreductase (rxn02253_c), EC 1.2.5.1
   Ferricytochrome b1 + H2O + Pyruvate <=> Ferrocytochrome b1 + CO2 + Acetate + 2 H+  (cytosol)
   Genes: jte:ASJ30_05225

7. ATP:acetate adenylyltransferase (rxn32413_c), EC 6.2.1.1
   ATP + Acetate => Acetyl adenylate + PPi  (cytosol)
   Genes: msv:Mesil_1587 or hmc:HYPMC_1937 or jte:ASJ30_13110

8. Acetyl Adenylate:Coa Acetyltransferase (rxn33484_c), EC 6.2.1.1
   CoA + Acetyl adenylate <=> AMP + Acetyl-CoA + H+  (cytosol)
   Genes: msv:Mesil_1587 or hmc:HYPMC_1937 or jte:ASJ30_13110

9. Acetyl-CoA hydrolase (rxn30335_c), EC 3.1.2.1
   H2O + Acetyl-CoA => CoA + Acetate + H+  (cytosol)
   Genes: aex:Astex_0115

10. (R)-S-Lactoylglutathione methylglyoxal-lyase (isomerizing) (rxn38132_c), EC 4.4.1.5
   (R)-S-Lactoylglutathione <=> GSH + 2-Oxopropanal  (cytosol)
   Genes: brb:EH207_07915 or sti:Sthe_1668 or rtn:A6122_0786 or oek:FFI11_018660 or asp:AOR13_1467 or rbi:RB2501_10897 or msm:MSMEG_6743 or stp:Strop_1957

11. Glyoxalase Ii (rxn33079_c), EC 3.1.2.6
   H2O + (R)-S-Lactoylglutathione <=> D-Lactate + GSH + H+  (cytosol)
   Genes: ceu:A7L45_11670 or hali:BV210_10910 or jte:ASJ30_07320 or opo:DSM2777_21220 or dly:Dehly_0769 or tni:TVNIR_3069 or scya:EJ357_02775

12. (S)-Lactate:oxygen 2-oxidoreductase(decarboxylating) (rxn00229_c), EC 1.13.12.4
   L-Lactate + O2 => H2O + CO2 + Acetate  (cytosol)
   Genes: jte:ASJ30_00660

13. Acylphosphatase (rxn34196_c), EC 3.6.1.7
   Acetylphosphate + H2O => Phosphate + Acetate + H+  (cytosol)
   Genes: jte:ASJ30_04880

Genes: jte:ASJ30_00720, cyi:CBM981_0512, jte:ASJ30_03955, pfla:Pflav_080800, brb:EH207_07915, sti:Sthe_1668, rtn:A6122_0786, oek:FFI11_018660, asp:AOR13_1467, rbi:RB2501_10897, msm:MSMEG_6743, stp:Strop_1957, msv:Mesil_1587, hmc:HYPMC_1937, jte:ASJ30_13110, aex:Astex_0115, ceu:A7L45_11670, hali:BV210_10910, jte:ASJ30_07320, opo:DSM2777_21220, dly:Dehly_0769, tni:TVNIR_3069, scya:EJ357_02775, jte:ASJ30_03790, jte:ASJ30_03795, jte:ASJ30_00660, jte:ASJ30_08545, jte:ASJ30_04880, jli:EXU32_01440, jte:ASJ30_14870, jte:ASJ30_05225